Sulfur metabolism in Corynebacterium urealyticum DSM 7111
Subsystem of 1267754.3 (emmamglass/Bacterial_Pathogens_GENRE_Database), a genome-scale metabolic model of Corynebacterium urealyticum DSM 7111. It holds 7 reactions and 11 genes.
The model file names no subsystems; reactions are grouped by the subsystem or pathway that their identifiers have in BiGG, VMH, KEGG or MetaCyc, so a group may be only a fragment of its pathway.
The model names genes by KEGG entries, such as bri:FDF13_08965. These are probably homologs, not this organism's own genes.

- HCN + H2S2O3 ⇌ Thiocyanate + Sulfite + H+ in the cytosol. thiosulfate:cyanide sulfurtranserase (EC 2.8.1.1), encoded by bri:FDF13_08965 or cur:cu1802.
- 3-phosphoadenylylsulfate + trdrd ⇌ Adenosine 3-5-bisphosphate + H+ + Sulfite + trdox in the cytosol. Phosphoadenylyl-Sulfate Reductase (Thioredoxin) (EC 1.8.4.8), encoded by cua:CU7111_1682 or chm:B842_11760.
- Alkanesulfonate + O2 + FMNH2 ⇌ H2O + FMN + Sulfite + RCHO in the cytosol. alkanesulfonate, reduced-FMN:oxygen oxidoreductase (EC 1.14.14.5), encoded by cur:cu1545.
- 6 H+ + Sulfite + 6 Reducedferredoxin ⇌ 3 H2O + H2S + 6 Oxidizedferredoxin in the cytosol. Sulfite Reductase (Ferredoxin) (EC 1.8.7.1), encoded by cua:CU7111_1695.
- 2 Cytochrome c3+ + H2S ⇌ H+ + S + 2 Cytochrome c2+ in the cytosol. hydrogen-sulfide:flavocytochrome c oxidoreductase (EC 1.8.2.3), encoded by mmt:Metme_2643.
- H2O + 3-phosphoadenylylsulfate → Phosphate + APS in the cytosol. 3'-Phospho-5'-Adenylyl Sulfate 3'-Phosphohydrolase (EC 3.1.3.7), encoded by cur:cu1519.
- Methyl sulfide + H2O + mql7 ⇌ DMSO + Menaquinol in the cytosol. dimethyl sulfide:menaquinone oxidoreductase (EC 1.8.5.3), encoded by cua:CU7111_0813 or cua:CU7111_0812 or cua:CU7111_0811.